Bacteroides sp. 2_1_22 (cgj-tang/MAMBO_MCMC_run): Folate Metabolism
Organism: Bacteroides sp.
19 reactions and 20 genes.
The model file names no subsystems; reactions are grouped by the subsystem or pathway that their identifiers have in BiGG, VMH, KEGG or MetaCyc, so a group may be only a fragment of its pathway.

- 7,8-dihydroneopterin 3'-triphosphate(4-) + 3 Water → Dihydroneopterin + 2 proton + 3 hydrogenphosphate in the cytosol. alkaline phosphatase (Dihydroneopterin) (EC 3.1.3.1), encoded by 0000000.0.peg.1092 or (0000000.0.peg.3161 and 0000000.0.peg.3162) or 0000000.0.peg.3645 or 0000000.0.peg.518.
- Dihydroneopterin → 6-hydroxymethyl dihydropterin + glycolaldehyde in the cytosol. dihydroneopterin aldolase (EC 4.1.2.25), encoded by 469588.3.peg.1421.
- glycolaldehyde + Water + Nicotinamide adenine dinucleotide → glycolate + 2 proton + Nicotinamide adenine dinucleotide - reduced in the cytosol. Glycolaldehyde dehydrogenase (EC 1.2.1.21), no gene assigned.
- meso-2,6-Diaminoheptanedioate + Water + Nicotinamide adenine dinucleotide phosphate ⇌ proton + L-2-Amino-6-oxopimelate + Nicotinamide adenine dinucleotide phosphate - reduced + Ammonium in the cytosol. Meso-diaminopimelate D-dehydrogenase (EC 1.4.1.16), encoded by 469588.3.peg.1655.
- 7,8-Dihydrofolate + Nicotinamide adenine dinucleotide phosphate ⇌ Folate + Nicotinamide adenine dinucleotide phosphate - reduced in the cytosol. dihydrofolate reductase (EC 1.5.1.3), encoded by 0000000.0.peg.1633.
- 5-Formiminotetrahydrofolate + 2 proton ⇌ 5,10-Methenyltetrahydrofolate + Ammonium in the cytosol. Formiminotetrahydrofolate cyclodeaminase (EC 4.3.1.4) (EC 3.2.1.18), encoded by 0000000.0.peg.946.
- Water + 5,10-Methenyltetrahydrofolate ⇌ 10-Formyltetrahydrofolate + proton in the cytosol. methenyltetrahydrofolate cyclohydrolase (EC 3.5.4.9), encoded by 0000000.0.peg.2013 or 0000000.0.peg.4535.
- 10-Formyltetrahydrofolate + ATP + 4 L-glutamate(1-) → 10-formyltetrahydrofolate-[Glu](5) + ADP + 3 Water + proton + hydrogenphosphate in the cytosol. folylpolyglutamate synthetase (10fthf) (EC 6.3.2.17), encoded by 0000000.0.peg.3758.
- 10-Formyltetrahydrofolate + Water → Formate + proton + 5,6,7,8-Tetrahydrofolate in the cytosol. formyltetrahydrofolate deformylase (EC 3.5.1.10), encoded by 0000000.0.peg.3817.
- ATP + Formate + 5,6,7,8-Tetrahydrofolate → 10-Formyltetrahydrofolate + ADP + hydrogenphosphate in the cytosol. Formate-tetrahydrofolate ligase (EC 6.3.2.17), encoded by 0000000.0.peg.2013.
- ATP + 4 L-glutamate(1-) + 5,6,7,8-Tetrahydrofolate → pentaglutamyl folate (THF) + ADP + 3 Water + proton + hydrogenphosphate in the cytosol. folylpolyglutamate synthetase (EC 6.3.2.17), encoded by 469588.3.peg.3758.
- ATP + L-glutamate(1-) + 5,6,7,8-Tetrahydrofolate → ADP + proton + hydrogenphosphate + Tetrahydrofolyl-[Glu](2) in the cytosol. TetrahydrofolateL-glutamate gamma-ligase (ADP-forming) (EC 6.3.2.17), encoded by 0000000.0.peg.3758.
- 5-Formiminotetrahydrofolate + L-glutamate(1-) ⇌ N-Formimidoyl-L-glutamate + proton + 5,6,7,8-Tetrahydrofolate in the cytosol. Glutamate formiminotransferase (EC 2.1.2.5) @ Glutamate formyltransferase, encoded by 0000000.0.peg.944.
- 5,10-Methylenetetrahydrofolate + Nicotinamide adenine dinucleotide phosphate ⇌ 5,10-Methenyltetrahydrofolate + Nicotinamide adenine dinucleotide phosphate - reduced in the cytosol. methylenetetrahydrofolate dehydrogenase (NADP) (EC 1.5.1.5), encoded by 0000000.0.peg.4535.
- 5-formyltetrahydrofolate(2-) + ATP → ADP + 5,10-Methenyltetrahydrofolate + hydrogenphosphate in the cytosol. 5-formethyltetrahydrofolate cyclo-ligase (EC 6.3.3.2), encoded by 0000000.0.peg.3537.
- 2-Amino-4-hydroxy-6-hydroxymethyl-7,8-dihydropteridine + ATP → 2-Amino-4-hydroxy-6-hydroxymethyl-7,8-dihydropteridine diphosphate + AMP + proton in the cytosol. 2-amino-4-hydroxy-6-hydroxymethyldihydropteridine diphosphokinase (EC 2.7.6.3), encoded by 0000000.0.peg.2049 or 0000000.0.peg.427.
- 2-Amino-4-hydroxy-6-hydroxymethyl-7,8-dihydropteridine diphosphate + 4-Aminobenzoate → Dihydropteroate + Diphosphate in the cytosol. dihydropteroate synthase (EC 2.5.1.15), encoded by 0000000.0.peg.1130.
- 5-Methyltetrahydrofolate + Nicotinamide adenine dinucleotide phosphate ⇌ 2 proton + 5,10-Methylenetetrahydrofolate + Nicotinamide adenine dinucleotide phosphate - reduced in the cytosol. methylenetetrahydrofolate reductase NADPH2 (EC 1.5.1.20), encoded by 0000000.0.peg.970.
- 5-Methyltetrahydrofolate + Nicotinamide adenine dinucleotide ⇌ 2 proton + 5,10-Methylenetetrahydrofolate + Nicotinamide adenine dinucleotide - reduced in the cytosol. 5-methyltetrahydrofolate:NAD+ oxidoreductase One carbon pool by folate / Methane metabolism EC:1.5.1.20, encoded by 0000000.0.peg.970.